Phosphatidylethanolamine Biosynthesis PE(22:2(13Z,16Z)/20:5(5Z,8Z,11Z,14Z,17Z)) (SMP0150785, PW152454)

Organism: Bos taurus
Category: Metabolite Pathway / Metabolic
Propagated by homology from SMP0015712

Reactions among these elements
1. Ethanolamine + Adenosine triphosphate => O-Phosphoethanolamine + Adenosine diphosphate + Hydrogen Ion; catalysed by Choline/ethanolamine kinase
2. Cytidine triphosphate + O-Phosphoethanolamine => Pyrophosphate + CDP-ethanolamine; catalysed by Ethanolamine-phosphate cytidylyltransferase (PCYT2)
3. CDP-ethanolamine + DG(22:2(13Z,16Z)/20:5(5Z,8Z,11Z,14Z,17Z)/0:0) => Cytidine monophosphate + PE(22:2(13Z,16Z)/20:5(5Z,8Z,11Z,14Z,17Z)); catalysed by Choline/ethanolaminephosphotransferase
4. PC(22:2(13Z,16Z)/20:5(5Z,8Z,11Z,14Z,17Z)) + L-Serine => Choline + PS(22:2(13Z,16Z)/20:5(5Z,8Z,11Z,14Z,17Z)); catalysed by Phosphatidylserine synthase
5. PS(22:2(13Z,16Z)/20:5(5Z,8Z,11Z,14Z,17Z)) => PE(22:2(13Z,16Z)/20:5(5Z,8Z,11Z,14Z,17Z)) + Carbon dioxide; catalysed by Phosphatidylserine decarboxylase

Proteins
Ethanolamine-phosphate cytidylyltransferase (PCYT2, Q5EA75)

Metabolites
Adenosine diphosphate; Adenosine triphosphate; Carbon dioxide; CDP-ethanolamine; Choline; Cytidine monophosphate; Cytidine triphosphate; DG(22:2(13Z,16Z)/20:5(5Z,8Z,11Z,14Z,17Z)/0:0); Ethanolamine; Hydrogen Ion; L-Serine; O-Phosphoethanolamine; PC(22:2(13Z,16Z)/20:5(5Z,8Z,11Z,14Z,17Z)); PE(22:2(13Z,16Z)/20:5(5Z,8Z,11Z,14Z,17Z)); Phosphatidylcholine; PS(22:2(13Z,16Z)/20:5(5Z,8Z,11Z,14Z,17Z)); Pyrophosphate

Description
Phosphatidylethanolamines (PE) are a class of phospholipids that incorporate a phosphoric acid headgroup into a diacylglycerol backbone. They are the second most abundant phospholipid in eukaryotic cell membranes, and contrary to phosphatidylcholine, it is concentrated with phosphatidylserine in the cell membrane's inner leaflet. In Homo sapiens, there exist two phosphatidylethanolamine biosynthesis pathways. In the visualization, all enzymes that are dark green in colour are membrane-localized. The first pathway synthesizes phosphatidylethanolamine from ethanolamine via the Kennedy pathway. First, the cytosol-localized enzyme choline/ethanolamine kinase catalyzes the conversion of choline into phosphocholine. Second, choline-phosphate cytidylyltransferase, localized to the endoplasmic reticulum membrane, catalyzes the conversion of phosphocholine to CDP-choline. Last, choline/ethanolaminephosphotransferase catalyzes phosphatidylcholine biosynthesis from CDP-choline. It requires either magnesium or manganese ions as cofactors. Phosphatidylethanolamine is also synthesized from phosphatidylserine at the mitochondrial inner membrane by phosphatidylserine decarboxylase. Phosphatidylserine, itself, is synthesized using a base-exchange reaction with phosphatidylcholine. This reaction is catalyzed by phosphatidylserine synthase which is located in the endoplasmic reticulum membrane.

References
PMID 19393038, PMID 16305752, PMID 6859873